AGORA 1.03 Bifidobacterium bifidum S17: Methionine and cysteine metabolism
Organism: Bifidobacterium bifidum S17
16 reactions and 12 genes.

1. Methyltransferase
   5 Methyltetrahydropteroyltri L glutamate + S-Adenosyl-L-homocysteine + H+ <=> S-Adenosyl-L-methionine + Tetrahydropteroyltri L glutamate  (cytosol)
   Genes: 883062.8.peg.930

2. S-adenosylhomocysteine nucleosidase reversible, EC 3.2.2.9
   S-Adenosyl-L-homocysteine + H2O <=> Adenine + S-Ribosyl-L-homocysteine  (cytosol)
   Genes: 883062.8.peg.1622 and 883062.8.peg.1622

3. S-ribosylhomocysteine cleavage enzyme, EC 4.4.1.21
   S-Ribosyl-L-homocysteine => 4,5-dihydroxy-2,3-pentanedione + L-homocysteine  (cytosol)
   Genes: 883062.8.peg.1364

4. O-Acetyl-L-homoserine acetate-lyase
   O-Acetyl-L-homoserine + Reduced thioredoxin + thiosulfate(2-) <=> acetate + H+ + L-homocysteine + Sulfite + Oxidized thioredoxin  (cytosol)
   Genes: 883062.8.peg.1221 or 883062.8.peg.1390 or 883062.8.peg.1434

5. cysteine synthase (Thiosulfate)
   O-Acetyl-L-serine + Reduced thioredoxin + thiosulfate(2-) <=> acetate + L-cysteine + H+ + Sulfite + Oxidized thioredoxin  (cytosol)
   Genes: 883062.8.peg.1367

6. Cysteine Desulfhydrase, EC 4.4.1.1, 4.4.1.28, 4.4.1.8
   L-cysteine + H2O => Hydrogen sulfide + Ammonium + pyruvate  (cytosol)
   Genes: 883062.8.peg.1392 or 883062.8.peg.1366

7. O-acetylhomoserine (thiol)-lyase, EC 2.5.1.49
   O-Acetyl-L-homoserine + Hydrogen sulfide => acetate + H+ + L-homocysteine  (cytosol)
   Genes: 883062.8.peg.1221 or 883062.8.peg.1390 or 883062.8.peg.1434

8. Cystathionine Beta-Synthase, EC 4.2.1.22
   L-homocysteine + L-serine => L-cystathionine + H2O  (cytosol)
   Genes: 883062.8.peg.1367

9. Cystathionine G-Lyase, EC 4.4.1.1
   L-cystathionine + H2O => 2-Oxobutanoate + L-cysteine + Ammonium  (cytosol)
   Genes: 883062.8.peg.1366 or 883062.8.peg.1392

10. 5 methyltetrahydropteroyltriglutamate homocysteine S methyltransferase
   5 Methyltetrahydropteroyltri L glutamate + L-homocysteine => L-methionine + Tetrahydropteroyltri L glutamate  (cytosol)
   Genes: 883062.8.peg.930

11. Methionine Adenosyltransferase, EC 2.5.1.6
   ATP + H2O + L-methionine => S-Adenosyl-L-methionine + phosphate + Diphosphate  (cytosol)
   Genes: 883062.8.peg.681

12. cysteine synthase, EC 2.5.1.47, 2.5.1.65
   O-Acetyl-L-serine + Hydrogen sulfide => acetate + L-cysteine + H+  (cytosol)
   Genes: 883062.8.peg.1367

13. O-succinylhomoserine lyase (H2S), irreversible, EC 2.5.1.-, 2.5.1.48
   Hydrogen sulfide + O-Succinyl-L-homoserine => H+ + L-homocysteine + Succinate  (cytosol)
   Genes: 883062.8.peg.1434 or 883062.8.peg.1221 or 883062.8.peg.1390

14. homoserine O-succinyltransferase, EC 2.3.1.46
   L-homoserine + Succinyl-CoA => CoA + O-Succinyl-L-homoserine  (cytosol)
   Genes: 883062.8.peg.1671

15. Serine acetyltransferase (EC 2.3.1.30)
   Acetyl-CoA + L-serine => O-Acetyl-L-serine + CoA  (cytosol)

16. L-Serine Ammonia-Lyase Ec:4.3.1.17
   L-serine => Ammonium + pyruvate  (cytosol)
   Genes: 883062.8.peg.784